# Amino sugar and nucleotide sugar metabolism - Bacillus sp. E25
KEGG pathway baez00520
Organism: Bacillus sp. E25 (Prokaryotes > Bacteria > Bacilli > Bacillus)
Genes are placed on KEGG's reference pathway by orthology. The organism may not use every step.
Class: Metabolism > Glycan biosynthesis and metabolism

## UDP-MurNAc biosynthesis, Fru-6P => UDP-MurNAc (module M00995, complete in this genome)
(1) D-Fructose 6-phosphate => D-Glucosamine 6-phosphate. L-Glutamine + D-Fructose 6-phosphate <=> L-Glutamate + D-Glucosamine 6-phosphate (R00768, EC 2.6.1.16). Catalysed by glutamine---fructose-6-phosphate transaminase (isomerizing): DPQ26_01320.
(2) D-Glucosamine 6-phosphate <=> alpha-D-Glucosamine 1-phosphate. alpha-D-Glucosamine 1-phosphate <=> D-Glucosamine 6-phosphate (R02060, EC 5.4.2.10). Catalysed by phosphoglucosamine mutase: DPQ26_01310.
(3) alpha-D-Glucosamine 1-phosphate => N-Acetyl-alpha-D-glucosamine 1-phosphate. Acetyl-CoA + alpha-D-Glucosamine 1-phosphate <=> CoA + N-Acetyl-alpha-D-glucosamine 1-phosphate (R05332, EC 2.3.1.157). Catalysed by bifunctional UDP-N-acetylglucosamine pyrophosphorylase / glucosamine-1-phosphate N-acetyltransferase: DPQ26_00355.
(4) N-Acetyl-alpha-D-glucosamine 1-phosphate => UDP-N-acetyl-alpha-D-glucosamine. UTP + N-Acetyl-alpha-D-glucosamine 1-phosphate <=> Diphosphate + UDP-N-acetyl-alpha-D-glucosamine (R00416, EC 2.7.7.23). Catalysed by bifunctional UDP-N-acetylglucosamine pyrophosphorylase / glucosamine-1-phosphate N-acetyltransferase: DPQ26_00355.
(5) UDP-N-acetyl-alpha-D-glucosamine => UDP-N-acetyl-3-(1-carboxyvinyl)-D-glucosamine. Phosphoenolpyruvate + UDP-N-acetyl-alpha-D-glucosamine <=> UDP-N-acetyl-3-(1-carboxyvinyl)-D-glucosamine + Orthophosphate (R00660, EC 2.5.1.7). Catalysed by UDP-N-acetylglucosamine 1-carboxyvinyltransferase: murA (DPQ26_29405), DPQ26_29645.
(6) UDP-N-acetyl-3-(1-carboxyvinyl)-D-glucosamine => UDP-N-acetylmuramate. UDP-N-acetylmuramate + NAD+ <=> UDP-N-acetyl-3-(1-carboxyvinyl)-D-glucosamine + NADH + H+ (R03191, EC 1.3.1.98). Catalysed by UDP-N-acetylmuramate dehydrogenase: DPQ26_22435, DPQ26_28355. Alternatively: UDP-N-acetylmuramate + NADP+ <=> UDP-N-acetyl-3-(1-carboxyvinyl)-D-glucosamine + NADPH + H+ (R03192, EC 1.3.1.98). Catalysed by UDP-N-acetylmuramate dehydrogenase: DPQ26_22435, DPQ26_28355.

## UDP-Glc biosynthesis, Glc => UDP-Glc (module M00549, complete in this genome)
(1) alpha-D-Glucose => alpha-D-Glucose 6-phosphate. ATP + alpha-D-Glucose <=> ADP + alpha-D-Glucose 6-phosphate (R01786, EC 2.7.1.2). Catalysed by glucokinase: DPQ26_24255.
(2) alpha-D-Glucose 6-phosphate <=> D-Glucose 1-phosphate. D-Glucose 1-phosphate <=> alpha-D-Glucose 6-phosphate (R00959, EC 5.4.2.2). Catalysed by phosphoglucomutase: DPQ26_27570.
(3) D-Glucose 1-phosphate <=> UDP-glucose. UTP + D-Glucose 1-phosphate <=> Diphosphate + UDP-glucose (R00289, EC 2.7.7.9). Catalysed by UTP--glucose-1-phosphate uridylyltransferase: galU (DPQ26_27565), galU (DPQ26_29335).

## GDP-Man biosynthesis, Fru-6P => GDP-Man (module M01000, complete in this genome)
(1) D-Fructose 6-phosphate <=> D-Mannose 6-phosphate. D-Mannose 6-phosphate <=> D-Fructose 6-phosphate (R00772, EC 5.3.1.8). Catalysed by mannose-6-phosphate isomerase: manA (DPQ26_18105).
(2) D-Mannose 6-phosphate <=> D-Mannose 1-phosphate (R01818, EC 5.4.2.8). Catalysed by mannose-1-phosphate guanylyltransferase / phosphomannomutase: DPQ26_24275.
(3) D-Mannose 1-phosphate <=> GDP-mannose. GTP + D-Mannose 1-phosphate <=> Diphosphate + GDP-mannose (R00885, EC 2.7.7.13). Catalysed by mannose-1-phosphate guanylyltransferase / phosphomannomutase: DPQ26_24275.

## Further reactions
1,6-Anhydro-N-acetyl-beta-muramate => N-Acetylmuramic acid 6-phosphate. ATP + 1,6-Anhydro-N-acetyl-beta-muramate + H2O <=> ADP + N-Acetylmuramic acid 6-phosphate (R12755, EC 2.7.1.170). Catalysed by anhydro-N-acetylmuramic acid kinase: DPQ26_12080.
UDP-glucose => UDP-glucuronate. UDP-glucose + H2O + 2 NAD+ <=> UDP-glucuronate + 2 NADH + 2 H+ (R00286, EC 1.1.1.22). Catalysed by UDPglucose 6-dehydrogenase: DPQ26_28935, DPQ26_29260.
UDP-glucose <=> UDP-alpha-D-galactose (R00291, EC 5.1.3.2). Catalysed by UDP-glucose 4-epimerase: galE (DPQ26_30245).
D-Glucosamine 6-phosphate => D-Fructose 6-phosphate. D-Glucosamine 6-phosphate + H2O <=> D-Fructose 6-phosphate + Ammonia (R00765, EC 3.5.99.6). Catalysed by glucosamine-6-phosphate deaminase: DPQ26_23180.
UDP-N-acetyl-alpha-D-glucosamine <=> UDP-N-acetyl-D-mannosamine (R00420, EC 5.1.3.14). Catalysed by UDP-N-acetylglucosamine 2-epimerase (non-hydrolysing): DPQ26_28930.
Chitin => N-Acetyl-D-glucosamine. Chitin + H2O <=> N-Acetyl-D-glucosamine + Chitin (R01206, EC 3.2.1.14). Catalysed by chitinase: DPQ26_02470, DPQ26_21480.
N-Acetyl-D-glucosamine 6-phosphate => D-Glucosamine 6-phosphate. N-Acetyl-D-glucosamine 6-phosphate + H2O <=> D-Glucosamine 6-phosphate + Acetate (R02059, EC 3.5.1.25). Catalysed by N-acetylglucosamine-6-phosphate deacetylase: nagA (DPQ26_23185).
N-Acetyl-D-glucosamine => N-Acetyl-D-glucosamine 6-phosphate. Protein N(pi)-phospho-L-histidine + N-Acetyl-D-glucosamine <=> Protein histidine + N-Acetyl-D-glucosamine 6-phosphate (R05199, EC 2.7.1.193). Catalysed by sugar PTS system EIIA component: DPQ26_29570; N-acetylglucosamine PTS system EIICBA or EIICB component: DPQ26_02750.
Chitin => Chitobiose. Chitin + H2O <=> Chitobiose + Chitin (R02334, EC 3.2.1.14). Catalysed by chitinase: DPQ26_02470, DPQ26_21480.
N-Acetylmuramic acid 6-phosphate <=> N-Acetyl-D-glucosamine 6-phosphate. (R)-Lactate + N-Acetyl-D-glucosamine 6-phosphate <=> N-Acetylmuramic acid 6-phosphate + H2O (R08555, EC 4.2.1.126). Catalysed by N-acetylmuramic acid 6-phosphate etherase: murQ (DPQ26_04425).
N-Acetylmuramate => N-Acetylmuramic acid 6-phosphate. N-Acetylmuramate + Protein N(pi)-phospho-L-histidine <=> N-Acetylmuramic acid 6-phosphate + Protein histidine (R08559, EC 2.7.1.192). Catalysed by sugar PTS system EIIA component: DPQ26_29570.
alpha-D-Glucose 6-phosphate <=> beta-D-Fructose 6-phosphate (R02740, EC 5.3.1.9). Catalysed by glucose-6-phosphate isomerase: DPQ26_27465.
alpha-D-Glucose 6-phosphate <=> D-Fructose 6-phosphate (R13199, EC 5.3.1.9). Catalysed by glucose-6-phosphate isomerase: DPQ26_27465.
D-Glucose 1-phosphate <=> ADP-glucose. ATP + D-Glucose 1-phosphate <=> Diphosphate + ADP-glucose (R00948, EC 2.7.7.27). Catalysed by glucose-1-phosphate adenylyltransferase: DPQ26_27310, DPQ26_27315.
D-Glucose 1-phosphate <=> CDP-glucose. CTP + D-Glucose 1-phosphate <=> Diphosphate + CDP-glucose (R00956, EC 2.7.7.33). Catalysed by glucose-1-phosphate cytidylyltransferase: DPQ26_20355.
D-Glucose 1-phosphate => dTDP-glucose. dTTP + D-Glucose 1-phosphate <=> Diphosphate + dTDP-glucose (R02328, EC 2.7.7.24). Catalysed by glucose-1-phosphate thymidylyltransferase: DPQ26_06570, rfbA (DPQ26_18435).
D-Mannose => D-Mannose 6-phosphate. Protein N(pi)-phospho-L-histidine + D-Mannose <=> Protein histidine + D-Mannose 6-phosphate (R02630, EC 2.7.1.191). Catalysed by mannose PTS system EIIAB component: DPQ26_14860; mannose PTS system EIIC component: DPQ26_14855; mannose PTS system EIID component: DPQ26_14850.
D-Glucose => alpha-D-Glucose 6-phosphate. Protein N(pi)-phospho-L-histidine + D-Glucose <=> Protein histidine + alpha-D-Glucose 6-phosphate (R02738, EC 2.7.1.199). Catalysed by sugar PTS system EIIA component: DPQ26_29570; glucose PTS system EIICBA or EIICB component: DPQ26_23160.

## Other genes on the map
DPQ26_14905

## Modules complete in this genome
UDP-Glc biosynthesis, Glc => UDP-Glc (M00549)
UDP-GlcNAc biosynthesis, prokaryotes, Fru-6P => UDP-GlcNAc (M00909)
UDP-MurNAc biosynthesis, Fru-6P => UDP-MurNAc (M00995)
GDP-Man biosynthesis, Fru-6P => GDP-Man (M01000)
